KBase model GCF_001606025.1: Lipopolysaccharide Biosynthesis / Recycling
Organism: Psychrobacter alimentarius
10 reactions and 1 gene.
The model file names no subsystems; reactions are grouped by the subsystem or pathway that their identifiers have in BiGG, VMH, KEGG or MetaCyc, so a group may be only a fragment of its pathway.

1. LPS heptose kinase I (LPS core synthesis) (rxn08708_c0)
   ATP + heptosyl-heptosyl-kdo2-lipidA -> ADP + 4 H+ + phospho-heptosyl-heptosyl-kdo2-lipidA  (cytosol)

2. heptosyltransferase III (LPS core synthesis) (rxn08712_c0)
   ADP-L-glycero-D-manno-heptose + phospho-heptosyl-heptosyl-kdo2-lipidA -> ADP + heptosyl-phospho-heptosyl-heptosyl-kdo2-lipidA  (cytosol)

3. LPS heptose kinase II (LPS core synthesis) (rxn08709_c0)
   ATP + heptosyl-phospho-heptosyl-heptosyl-kdo2-lipidA -> ADP + H+ + phospho-heptosyl-phospho-heptosyl-heptosyl-kdo2-lipidA  (cytosol)

4. 3-deoxy-D-manno-octulosonic acid transferase III (LPS core biosynthesis) (rxn08954_c0)
   CMP-KDO + phospho-heptosyl-phospho-heptosyl-heptosyl-kdo2-lipidA <-> CMP + H+ + kdo-phospho-heptosyl-phospho-heptosyl-heptosyl-kdo2-lipidA  (cytosol)
   Genes: A3K91_RS05790

5. rhamnosyltransferase I (LPS core biosynthesis) (rxn09225_c0)
   4 H+ + dTDP-rhamnose + kdo-phospho-heptosyl-phospho-heptosyl-heptosyl-kdo2-lipidA -> dTDP + inner core oligosaccharide lipid A  (cytosol)

6. glucosyltransferase I (LPS core synthesis) (rxn08618_c0)
   UDP-glucose + inner core oligosaccharide lipid A -> UDP + 4 H+ + glucosyl-inner core oligosaccharide lipid A  (cytosol)

7. galactosyltransferase I (LPS core synthesis) (rxn08583_c0)
   UDP-glucose + glucosyl-inner core oligosaccharide lipid A -> UDP + galactosyl-glucosyl-inner core oligosaccharide lipid A  (cytosol)

8. glucosyltransferase II (LPS core synthesis) (rxn08619_c0)
   UDP-glucose + galactosyl-glucosyl-inner core oligosaccharide lipid A -> UDP + glucosyl-galactosyl-glucosyl-inner core oligosaccharide lipid A  (cytosol)

9. glucosyltransferase III (LPS core synthesis) (rxn08620_c0)
   UDP-glucose + glucosyl-galactosyl-glucosyl-inner core oligosaccharide lipid A -> UDP + glucosyl-glucosyl-galactosyl-glucosyl-inner core oligosaccharide lipid A  (cytosol)

10. heptosyltransferase IV (LPS core synthesis) (rxn08713_c0)
   ADP-L-glycero-D-manno-heptose + glucosyl-glucosyl-galactosyl-glucosyl-inner core oligosaccharide lipid A -> ADP + core oligosaccharide lipid A  (cytosol)